Path2Models BMID000000142627: Isoquinoline alkaloid biosynthesis
Organism: Psychromonas sp. CNPT3
2 reactions and 3 genes.
The model assigns no subsystems; reactions are grouped by the KEGG pathway of their KEGG reaction, so a group may be only a fragment of its pathway. Arrows are two-way because the pipeline did not curate directions.

1. L-tyrosine:2-oxoglutarate aminotransferase (MNXR32524_i), EC 2.6.1.1, 2.6.1.5, 2.6.1.57, 2.6.1.9
   2-oxoglutarate + L-tyrosine zwitterion <=> 3-(4-hydroxyphenyl)pyruvate + L-glutamate  (intracellular)
   Genes: PCNPT3_03340 or PCNPT3_07385 or PCNPT3_05960
   KEGG R00734

2. L-Tyrosine:oxygen oxidoreductase (deaminating) (MNXR14134_i), EC 1.4.3.2
   H(+) + H2O + dioxygen + L-tyrosine zwitterion <=> H(+) + NH4(+) + 3-(4-hydroxyphenyl)pyruvate + hydrogen peroxide  (intracellular)
   Genes: PCNPT3_03340 or PCNPT3_05960 or PCNPT3_07385
   KEGG R00729

Genes: PCNPT3_03340, PCNPT3_07385, PCNPT3_05960